# Cardiolipin Biosynthesis CL(8:0/18:0/a-21:0/a-21:0) (SMP0319864, PW325534)

Organism: Mus musculus
Category: Metabolite Pathway / Metabolic
Propagated by homology from PW241257

## Summary
Cardiolipin (CL) is an important component of the inner mitochondrial membrane where it constitutes about 20% of the total lipid composition. It is essential for the optimal function of numerous enzymes that are involved in mitochondrial energy metabolism (Wikipedia). Cardiolipin biosynthesis occurs mainly in the mitochondria, but there also exists an alternative synthesis route for CDP-diacylglycerol that takes place in the endoplasmic reticulum. This second route may supplement this pathway. All membrane-localized enzymes are coloured dark green in the image. First, dihydroxyacetone phosphate (or glycerone phosphate) from glycolysis is used by the cytosolic enzyme glycerol-3-phosphate dehydrogenase [NAD(+)] to synthesize sn-glycerol 3-phosphate. Second, the mitochondrial outer membrane enzyme glycerol-3-phosphate acyltransferase esterifies an acyl-group to the sn-1 position of sn-glycerol 3-phosphate to form 1-acyl-sn-glycerol 3-phosphate (lysophosphatidic acid or LPA). Third, the enzyme 1-acyl-sn-glycerol-3-phosphate acyltransferase converts LPA into phosphatidic acid (PA or 1,2-diacyl-sn-glycerol 3-phosphate) by esterifying an acyl-group to the sn-2 position of the glycerol backbone. PA is then transferred to the inner mitochondrial membrane to continue cardiolipin synthesis. Fourth, magnesium-dependent phosphatidate cytidylyltransferase catalyzes the conversion of PA into CDP-diacylglycerol. Fifth, CDP-diacylglycerol--glycerol-3-phosphate 3-phosphatidyltransferase synthesizes phosphatidylglycerophosphate (PGP). Sixth, phosphatidylglycerophosphatase and protein-tyrosine phosphatase dephosphorylates PGP to form phosphatidylglycerol (PG). Last, cardiolipin synthase catalyzes the synthesis of cardiolipin by transferring a phosphatidyl group from a second CDP-diacylglycerol to PG. It requires a divalent metal cation cofactor.

## Reactions among these elements
1. Dihydroxyacetone phosphate + NADH => Glycerol 3-phosphate + NAD; catalyst: Glycerol-3-phosphate dehydrogenase [NAD(+)], cytoplasmic (Gpd1)
2. Octanoyl-CoA + Glycerol 3-phosphate => Coenzyme A + LysoPA(8:0/0:0); catalyst: Glycerol-3-phosphate acyltransferase (Gpam)
3. LysoPA(8:0/0:0) + Stearoyl-CoA => Coenzyme A + PA(8:0/18:0); catalyst: 1-Acyl-sn-glycerol-3-phosphate acyltransferase epsilon

## Proteins
Glycerol-3-phosphate dehydrogenase [NAD(+)], cytoplasmic (Gpd1, P13707); Glycerol-3-phosphate dehydrogenase [NAD(+)], cytoplasmic (Gpd1, Q5DTS5); 1-Acyl-sn-glycerol-3-phosphate acyltransferase epsilon (Agpat5, Q9D1E8); 1-acyl-sn-glycerol-3-phosphate acyltransferase epsilon (Agpat5, Q8CGN6); Phosphatidate cytidylyltransferase 2 (Cds2, Q99L43); Phosphatidate cytidylyltransferase 2 (Cds2, Q6NSU1); CDP-diacylglycerol--glycerol-3-phosphate 3-phosphatidyltransferase, mitochondrial (Pgs1, Q8BHF7); CDP-diacylglycerol--glycerol-3-phosphate 3-phosphatidyltransferase, mitochondrial (Pgs1, Q8R4R7); Phosphatidylglycerophosphatase and protein-tyrosine phosphatase 1 (Ptpmt1, Q66GT5); Phosphatidylglycerophosphatase and protein-tyrosine phosphatase 1 (Ptpmt1, Q9D622); Glycerol-3-phosphate acyltransferase; Cardiolipin synthase

## Genes in the diagram
Gpam, Crls1

## Metabolites
CDP-DG(a-21:0/a-21:0); Coenzyme A; Cytidine monophosphate; Cytidine triphosphate; Dihydroxyacetone phosphate; Glycerol 3-phosphate; Hydrogen Ion; LysoPA(8:0/0:0); NAD; NADH; Octanoyl-CoA; PA(8:0/18:0); PG(16:0/16:0); Phosphate; Pyrophosphate; Stearoyl-CoA; Water

## References
PMID 3027100, PMID 3755721, PMID 3015943, PMID 1721057, PMID 16682971, PMID 16141072